Pyruvate metabolism in an organism or community that the file does not name
Subsystem of YH_bin_36_pep (JianfengLiu1/Biohydrogen_GEMs_iMeta), a genome-scale metabolic model of an organism or community that the file does not name. It holds 6 reactions and 5 genes.
The model file names no subsystems; reactions are grouped by the subsystem or pathway that their identifiers have in BiGG, VMH, KEGG or MetaCyc, so a group may be only a fragment of its pathway.

1. AADb
   Acetate + ATP ⇌ Acetyl-adenylate + Diphosphate  (cytosol)
   Genes: YH_bin_36_GM001521

2. AADa
   Acetyl-adenylate + CoA ⇌ Acetyl-CoA + AMP  (cytosol)
   Genes: YH_bin_36_GM001521

3. Acetyl-CoA synthetase, EC 6.2.1.1
   Acetate + ATP + CoA → Acetyl-CoA + AMP + Diphosphate  (cytosol)
   Genes: YH_bin_36_GM000431 or YH_bin_36_GM001521

4. D-lactate dehydrogenase, EC 1.1.1.28
   D-Lactate + NAD+ ⇌ H+ + NADH + Pyruvate  (cytosol)
   Genes: YH_bin_36_GM001209

5. Sodium transport out via ABC system, EC 3.6.3.15, 3.6.3.7
   ATP [cytosol] + H2O [cytosol] + Sodium [cytosol] → ADP [cytosol] + H+ [cytosol] + Sodium [extracellular space] + Phosphate [cytosol]
   Genes: YH_bin_36_GM002073

6. Oxaloacetate decarboxylase, EC 1.1.1.38, 1.1.1.40, 4.1.1.3
   H+ + Oxaloacetate → CO2 + Pyruvate  (cytosol)
   Genes: YH_bin_36_GM000420